SRR9206320.asm1 (Gibbons-Lab/2021_microbiome_course_data): Other Amino Acid Metabolism
Organism: an organism or community that the file does not name
3 reactions and 2 genes.
The model file names no subsystems; reactions are grouped by the subsystem or pathway that their identifiers have in BiGG, VMH, KEGG or MetaCyc, so a group may be only a fragment of its pathway.

1. Amidase (AMID4), EC 3.5.1.4
   Acetamide + H2O => Acetate + Ammonium  (cytosol)
   Genes: k141_118_5

2. Choline dehydrogenase (CHOLD), EC 1.1.1.1
   Choline + NAD+ => Betaine aldehyde + H+ + NADH  (cytosol)
   Genes: k141_216_75

3. NH4OH dissociation (NH4OHDs)
   H+ + Ammonium hydroxide <=> H2O + Ammonium  (cytosol)